One subsystem of Salmonella_SEED_model (Waschina/gapseqEval), a genome-scale metabolic model of an organism or community that the file does not name: 20 reactions and 19 genes.
The model file names no subsystems; reactions are grouped by the subsystem or pathway that their identifiers have in BiGG, VMH, KEGG or MetaCyc, so a group may be only a fragment of its pathway.

1. N Acetylneuraminate pyruvate lyase N acetyl D mannosamine forming, EC 2.7.1.59, 4.1.3.3, 4.2.1.66
   Neu5Ac <-> Pyruvate + N-Acetyl-D-mannosamine  (cytosol_0)
   Genes: 6666666.524383.peg.3316 or 6666666.524383.peg.3316

2. ATP:N-acyl-D-mannosamine 6-phosphotransferase, EC 2.7.1.60
   ATP + N-Acetyl-D-mannosamine <-> ADP + H+ + N-Acetylmannosamine 6-phosphate  (cytosol_0)
   Genes: 6666666.524383.peg.3313

3. N-Acetyl-D-glucosamine 6-phosphate 2-epimerase, EC 5.1.3.9
   N-Acetyl-D-glucosamine 6-phosphate <-> N-Acetylmannosamine 6-phosphate  (cytosol_0)
   Genes: 6666666.524383.peg.3314

4. ATP:L-arabinose 1-phosphotransferase, EC 2.7.1.46
   ATP + L-Arabinose <-> ADP + H+ + beta-L-Arabinose 1-phosphate  (cytosol_0)
   Genes: 6666666.524383.peg.4006

5. CDP-3,6-dideoxy-D-glucose 2-epimerase, EC 5.1.3.10
   CDPparatose <-> CDPtyvelose  (cytosol_0)
   Genes: 6666666.524383.peg.3888

6. N-Acetyl-D-glucosamine 1-phosphate 1,6-phosphomutase, EC 5.4.2.3
   N-Acetyl-D-glucosamine 6-phosphate <-> N-Acetyl-D-glucosamine1-phosphate  (cytosol_0)
   Genes: 6666666.524383.peg.4508

7. UTP:N-acetyl-alpha-D-glucosamine-1-phosphate uridylyltransferase, EC 2.7.7.23
   UTP + N-Acetyl-D-glucosamine1-phosphate <-> PPi + UDP-N-acetylglucosamine  (cytosol_0)
   Genes: (6666666.524383.peg.3840 and 6666666.524383.peg.3840) or 6666666.524383.peg.3519

8. UDP-N-acetyl-D-glucosamine 2-epimerase, EC 3.2.1.183, 5.1.3.14
   H2O + UDP-N-acetylglucosamine -> UDP + N-Acetyl-D-mannosamine  (cytosol_0)
   Genes: 6666666.524383.peg.3888

9. UDP-N-acetyl-D-glucosamine 4-epimerase, EC 5.1.3.2, 5.1.3.7
   UDP-N-acetylglucosamine <-> UDP-N-acetyl-D-galactosamine  (cytosol_0)
   Genes: 6666666.524383.peg.771

10. UDP-N-acetyl-D-glucosamine 2-epimerase, EC 5.1.3.14
   UDP-N-acetylglucosamine <-> UDP-N-acetyl-D-mannosamine  (cytosol_0)
   Genes: 6666666.524383.peg.3888

11. UDP-N-acetyl-D-mannosamine:NAD+ 1-oxidoreductase, EC 1.1.1.-, 1.1.1.336
   H2O + 2 NAD + UDP-N-acetyl-D-mannosamine <-> 2 NADH + 3 H+ + UDP-N-acetyl-D-mannosaminouronate  (cytosol_0)
   Genes: 6666666.524383.peg.3889

12. Phosphoenolpyruvate UDP N acetyl D glucosamine 1 carboxyvinyl transferase, EC 2.5.1.7
   UDP-N-acetylglucosamine + Phosphoenolpyruvate <-> Phosphate + UDP-N-acetylglucosamine enolpyruvate  (cytosol_0)
   Genes: 6666666.524383.peg.3279

13. UDP-N-acetylmuramate:NADP+ oxidoreductase, EC 1.1.1.158, 1.3.1.98
   NADP + UDP-MurNAc <-> NADPH + H+ + UDP-N-acetylglucosamine enolpyruvate  (cytosol_0)
   Genes: 6666666.524383.peg.4072

14. N-Acetyl-D-glucosamine-6-phosphate amidohydrolase, EC 3.5.1.25
   H2O + N-Acetyl-D-glucosamine 6-phosphate <-> Acetate + D-Glucosamine phosphate  (cytosol_0)
   Genes: 6666666.524383.peg.689

15. D glucosamine 6 phosphate aminohydrolase ketol isomerizing, EC 3.5.99.6
   H2O + D-Glucosamine phosphate -> NH3 + D-fructose-6-phosphate  (cytosol_0)
   Genes: 6666666.524383.peg.690

16. ATP D glucosamine 6 phosphotransferase, EC 2.7.1.1, 2.7.1.8
   ATP + GLUM <-> ADP + H+ + D-Glucosamine phosphate  (cytosol_0)
   Genes: 6666666.524383.peg.2239

17. D-Glucosamine 1-phosphate 1,6-phosphomutase, EC 5.4.2.10
   D-Glucosamine1-phosphate <-> D-Glucosamine phosphate  (cytosol_0)
   Genes: 6666666.524383.peg.3265

18. UDP glucose 4 6 hydro lyase UDP 4 dehydro 6 deoxy D glucose forming, EC 4.2.1.76
   UDP-glucose <-> H2O + UDP-4-oxo-6-deoxy-D-glucose  (cytosol_0)
   Genes: 6666666.524383.peg.4440 or 6666666.524383.peg.1633

19. Acetyl-CoA:D-glucosamine-1-phosphate N-acetyltransferase, EC 2.3.1.157
   Acetyl-CoA + D-Glucosamine1-phosphate -> CoA + H+ + N-Acetyl-D-glucosamine1-phosphate  (cytosol_0)
   Genes: 6666666.524383.peg.3840 and 6666666.524383.peg.3840

20. ATP:D-galacturonate 1-phosphotransferase, EC 2.7.1.44
   ATP + D-Galacturonate <-> ADP + H+ + D-Galacturonate 1-phosphate  (cytosol_0)
   Genes: 6666666.524383.peg.2129

Genes: 6666666.524383.peg.3316, 6666666.524383.peg.4006, 6666666.524383.peg.3888, 6666666.524383.peg.771, 6666666.524383.peg.4508, 6666666.524383.peg.689, 6666666.524383.peg.3889, 6666666.524383.peg.3313, 6666666.524383.peg.690, 6666666.524383.peg.4440, 6666666.524383.peg.1633, 6666666.524383.peg.2239, 6666666.524383.peg.3314, 6666666.524383.peg.4072, 6666666.524383.peg.3279, 6666666.524383.peg.3840, 6666666.524383.peg.2129, 6666666.524383.peg.3265, 6666666.524383.peg.3519

Subsystem: Amino sugar and nucleotide sugar metabolism